palmitate biosynthesis II (type II fatty acid synthase) in an organism or community that the file does not name
Subsystem of output_orthofinder_from_IAI1 (PaulineGHG/aucomana), a genome-scale metabolic model of an organism or community that the file does not name. It holds 29 reactions and 7 genes.

1. acyl-CoA synthetase (long-chain-fatty-acid--CoA ligase)
   laurate + CoA + ATP → lauroyl-CoA + diphosphate + AMP  (cytosol)
   Genes: CP000802_1_1885

2. acetoacetyl-[acyl-carrier protein] reductase
   an acetoacetyl-[acp] + NADPH + H+ → a (3R)-3-hydroxybutanoyl-[acp] + NADP+  (cytosol)
   Genes: CP000802_1_1210

3. (3R)-3-hydroxybutanoyl-[acyl-carrier-protein] hydratase
   a (3R)-3-hydroxybutanoyl-[acp] → H2O + a (2E)-but-2-enoyl-[acp]  (cytosol)
   Genes: CP000802_1_1059

4. crotonyl-[acp] reductase
   a (2E)-but-2-enoyl-[acp] + NADH + H+ → a butanoyl-[acp] + NAD+  (cytosol)
   Genes: CP000802_1_1394

5. 3-oxo-hexanoyl-[acyl-carrier protein] synthase
   a butanoyl-[acp] + a malonyl-[acp] + H+ → a 3-oxohexanoyl-[acp] + CO2 + a soluble [acyl-carrier protein]  (cytosol)
   Genes: (CP000802_1_1208) or (CP000802_1_2463) or (CP000802_1_1212)

6. 3-hydroxyhexanoyl-[acyl-carrier protein] reductase
   a 3-oxohexanoyl-[acp] + NADPH + H+ → a (3R)-3-hydroxyhexanoyl-[acp] + NADP+  (cytosol)
   Genes: CP000802_1_1210

7. beta-hydroxydecanoyl thioester dehydrase
   a (3R)-3-hydroxyhexanoyl-[acp] → a (2E)-hex-2-enoyl-[acp] + H2O  (cytosol)
   Genes: CP000802_1_1059

8. trans hex-2-enoyl-[acp]-reductase
   a (2E)-hex-2-enoyl-[acp] + NADH + H+ → a hexanoyl-[acp] + NAD+  (cytosol)
   Genes: CP000802_1_1394

9. 3-oxo-octanoyl-[acyl-carrier protein] synthase
   a hexanoyl-[acp] + a malonyl-[acp] + H+ → a 3-oxooctanoyl-[acp] + CO2 + a soluble [acyl-carrier protein]  (cytosol)
   Genes: (CP000802_1_1208) or (CP000802_1_1212) or (CP000802_1_2463)

10. 3-oxo-octanoyl-[acyl-carrier protein] reductase
   a 3-oxooctanoyl-[acp] + H+ + NADPH → NADP+ + a (3R)-3-hydroxyoctanoyl-[acp]  (cytosol)
   Genes: CP000802_1_1210

11. beta-hydroxydecanoyl thioester dehydrase
   a (3R)-3-hydroxyoctanoyl-[acp] → a (2E)-oct-2-enoyl-[acp] + H2O  (cytosol)
   Genes: CP000802_1_1059

12. trans oct-2-enoyl-[acp] reductase
   a (2E)-oct-2-enoyl-[acp] + NADH + H+ → an octanoyl-[acp] + NAD+  (cytosol)
   Genes: CP000802_1_1394

13. 3-oxo-decanoyl-[acyl-carrier protein] synthase
   an octanoyl-[acp] + a malonyl-[acp] + H+ → a 3-oxodecanoyl-[acp] + CO2 + a soluble [acyl-carrier protein]  (cytosol)
   Genes: (CP000802_1_1208) or (CP000802_1_1212) or (CP000802_1_2463)

14. 3-oxo-decanoyl-[acyl-carrier protein] reductase
   a 3-oxodecanoyl-[acp] + NADPH + H+ → a (3R)-3-hydroxydecanoyl-[acp] + NADP+  (cytosol)
   Genes: CP000802_1_1210

15. beta-hydroxydecanoyl thioester dehydrase
   a (3R)-3-hydroxydecanoyl-[acp] → a (2E)-dec-2-enoyl-[acp] + H2O  (cytosol)
   Genes: CP000802_1_1059

16. trans-Δ2-decenoyl-[acp]-reductase
   a (2E)-dec-2-enoyl-[acp] + NADH + H+ → a decanoyl-[acyl-carrier protein] + NAD+  (cytosol)
   Genes: CP000802_1_1394

17. 3-oxo-dodecanoyl-[acyl-carrier protein] synthase
   a decanoyl-[acyl-carrier protein] + a malonyl-[acp] + H+ → a 3-oxododecanoyl-[acp] + CO2 + a soluble [acyl-carrier protein]  (cytosol)
   Genes: (CP000802_1_1208) or (CP000802_1_2463) or (CP000802_1_1212)

18. 3-oxo-dodecanoyl-[acyl-carrier protein] reductase
   a 3-oxododecanoyl-[acp] + NADPH + H+ → a (3R)-3-hydroxydodecanoyl-[acp] + NADP+  (cytosol)
   Genes: CP000802_1_1210

19. beta-hydroxydecanoyl thioester dehydrase
   a (3R)-3-hydroxydodecanoyl-[acp] → a (2E)-dodec-2-enoyl-[acp] + H2O  (cytosol)
   Genes: CP000802_1_1059

20. trans dodec-2-enoyl-[acp] reductase
   a (2E)-dodec-2-enoyl-[acp] + NADH + H+ → a dodecanoyl-[acp] + NAD+  (cytosol)
   Genes: CP000802_1_1394

21. 3-oxoacyl-[acyl-carrier-protein] synthase I
   a dodecanoyl-[acp] + a malonyl-[acp] + H+ → a 3-oxotetradecanoyl-[acp] + CO2 + a soluble [acyl-carrier protein]  (cytosol)
   Genes: (CP000802_1_1208) or (CP000802_1_2463) or (CP000802_1_1212)

22. 3-oxo-meristoyl-[acyl-carrier protein] reductase
   H+ + a 3-oxotetradecanoyl-[acp] + NADPH → a (3R)-3-hydroxytetradecanoyl-[acp] + NADP+  (cytosol)
   Genes: CP000802_1_1210

23. beta-hydroxydecanoyl thioester dehydrase
   a (3R)-3-hydroxytetradecanoyl-[acp] → a (2E)-tetradec-2-enoyl-[acp] + H2O  (cytosol)
   Genes: CP000802_1_1059

24. trans tetradec-2-enoyl-[acp] reductase
   a (2E)-tetradec-2-enoyl-[acp] + NADH + H+ → a myristoyl-[acp] + NAD+  (cytosol)
   Genes: CP000802_1_1394

25. 3-oxo-palmitoyl-[acyl-carrier protein] synthase
   a myristoyl-[acp] + a malonyl-[acp] + H+ → a 3-oxohexadecanoyl-[acp] + CO2 + a soluble [acyl-carrier protein]  (cytosol)
   Genes: (CP000802_1_1208) or (CP000802_1_2463) or (CP000802_1_1212)

26. 3-oxo-palmitoyl-[acyl-carrier protein] reductase
   NADPH + a 3-oxohexadecanoyl-[acp] + H+ → a (3R)-3-hydroxyhexadecanoyl-[acp] + NADP+  (cytosol)
   Genes: CP000802_1_1210

27. beta-hydroxydecanoyl thioester dehydrase
   a (3R)-3-hydroxyhexadecanoyl-[acp] → H2O + a (2E)-hexadec-2-enoyl-[acp]  (cytosol)
   Genes: CP000802_1_1059

28. trans hexadecenoyl-[acp] reductase
   a (2E)-hexadec-2-enoyl-[acp] + NADH + H+ → a palmitoyl-[acp] + NAD+  (cytosol)
   Genes: CP000802_1_1394

29. acyl-CoA synthetase (long-chain-fatty-acid--CoA ligase)
   palmitate + CoA + ATP → palmitoyl-CoA + diphosphate + AMP  (cytosol)
   Genes: CP000802_1_1885

Genes: CP000802_1_1059, CP000802_1_1885, CP000802_1_1210, CP000802_1_1208, CP000802_1_2463, CP000802_1_1212, CP000802_1_1394